One subsystem of Lactobacillus plantarum strain 10CH (Tjmoutinho/Lactobacillus), a genome-scale metabolic model of Lactiplantibacillus plantarum: 11 reactions and 7 genes.
The model file names no subsystems; reactions are grouped by the subsystem or pathway that their identifiers have in BiGG, VMH, KEGG or MetaCyc, so a group may be only a fragment of its pathway.

- NADP + 5-Methyltetrahydrofolate ⇌ NADPH + H+ + 5-10-Methylenetetrahydrofolate in the cytosol. 5-methyltetrahydrofolate:NADP+ oxidoreductase (EC 1.5.1.20), encoded by 1590_._385_._peg_._1560.
- NADP + 5-10-Methylenetetrahydrofolate ⇌ NADPH + 5-10-Methenyltetrahydrofolate in the cytosol. 5,10-methylenetetrahydrofolate:NADP+ oxidoreductase (EC 1.5.1.5), encoded by 1590_._385_._peg_._2937 and 1590_._385_._peg_._2937.
- H2O + 5-10-Methenyltetrahydrofolate ⇌ H+ + 10-Formyltetrahydrofolate in the cytosol. 5,10-Methenyltetrahydrofolate 5-hydrolase(decyclizing) (EC 3.5.4.9), encoded by 1590_._385_._peg_._2303 or (1590_._385_._peg_._2937 and 1590_._385_._peg_._2937).
- ATP + Formate + Tetrahydrofolate ⇌ ADP + Phosphate + 10-Formyltetrahydrofolate in the cytosol. Formate:tetrahydrofolate ligase (ADP-forming) (EC 6.3.4.3), encoded by 1590_._385_._peg_._2303.
- 2 H+ + Tetrahydrofolate + N-Formyl-GAR ⇌ H2O + 5-10-Methenyltetrahydrofolate + GAR in the cytosol. rxn03005 (EC 2.1.2.2), encoded by 1590_._385_._peg_._91.
- H2O + 5-10-Methenyltetrahydrofolate ⇌ H+ + 5-Formyltetrahydrofolate in the cytosol. S-Aminomethyldihydrolipoylprotein:(6S)-tetrahydrofolate aminomethyltransferase (ammonia-forming) (EC 2.1.2.10), encoded by 1590_._385_._peg_._91.
- L-Glutamate + 5-Formyltetrahydrofolate ⇌ H+ + Tetrahydrofolate + N-Formyl-L-glutamate in the cytosol. 5-Formyltetrahydrofolate:L-glutamate N-formiminotransferase (EC 2.1.2.5), encoded by 1590_._385_._peg_._2953.
- NADP + Tetrahydrofolate ⇌ NADPH + H+ + Dihydrofolate in the cytosol. 5,6,7,8-Tetrahydrofolate:NADP+ oxidoreductase (EC 1.5.1.3), encoded by 1590_._385_._peg_._2227.
- NADP + Dihydrofolate ⇌ NADPH + H+ + Folate in the cytosol. Dihydrofolate:NADP+ oxidoreductase (EC 1.5.1.3), encoded by 1590_._385_._peg_._2227.
- ATP + 5-Formyltetrahydrofolate → ADP + Phosphate + 5-10-Methenyltetrahydrofolate in the cytosol. 5-Formyltetrahydrofolate cyclo-ligase (ADP-forming) (EC 6.3.3.2), encoded by 1590_._385_._peg_._2911.
- NAD + 5-Methyltetrahydrofolate ⇌ NADH + H+ + 5-10-Methylenetetrahydrofolate in the cytosol. 5-methyltetrahydrofolate:NAD+ oxidoreductase (EC 1.5.1.20), encoded by 1590_._385_._peg_._1560.

Genes: 1590_._385_._peg_._1560, 1590_._385_._peg_._2937, 1590_._385_._peg_._2953, 1590_._385_._peg_._2303, 1590_._385_._peg_._2911, 1590_._385_._peg_._91, 1590_._385_._peg_._2227

Subsystem: One carbon pool by folate